C5-Branched dibasic acid metabolism in Corynebacterium urealyticum (strain ATCC 43042 / DSM 7109)
Subsystem of Path2Models BMID000000141382, a genome-scale metabolic model of Corynebacterium urealyticum (strain ATCC 43042 / DSM 7109). It holds 4 reactions and 8 genes.
The model assigns no subsystems; reactions are grouped by the KEGG pathway of their KEGG reaction, so a group may be only a fragment of its pathway. Arrows are two-way because the pipeline did not curate directions.

reaction | equation | compartment | EC | gene rule | PMID
R03898 | H2O + citraconate(2-) <=> D-erythro-3-methylmalate(2-) | intracellular | 4.2.1.35 | cur_0774 or cur_0775 | -
(2R,3S)-3-methylmalate:NAD+ oxidoreductase | NADH(2-) + CO(2) + 2-oxobutanoate <=> D-erythro-3-methylmalate(2-) + NAD(+) | intracellular | 1.1.1.85, 1.1.1.n5 | cur_0764 or cur_1141 | -
(R)-2-Methylmalate hydro-lyase | H2O + citraconate(2-) <=> D-citramalate(2-) | intracellular | 4.2.1.35 | cur_0774 or cur_0775 | -
pyruvate:pyruvate acetaldehydetransferase (decarboxylating) | H(+) + 2 pyruvate <=> CO(2) + 2-acetyllactate | intracellular | 2.2.1.6, 4.1.3.18 | cur_0753 or cur_0754 or MetaCyc_GJ8Y_766_MONOMER or MetaCyc_GJ8Y_767_MONOMER | -